Pathway: Flagellar assembly - Pseudomonas sp. NyZ201
KEGG pathway psny02040
Organism: Pseudomonas sp. NyZ201 (Prokaryotes > Bacteria > other Gammaproteobacteria > Pseudomonas)
Derived from the reference map by orthology, which does not show that the pathway is active here.
Only part of this genome's gene assignments is listed here.
Class: Cellular Processes > Cell motility

[Genes]
- flgB (ACPFMA_19975): flagellar basal-body rod protein FlgB [K02387]
- flgC (ACPFMA_19970): flagellar basal-body rod protein FlgC [K02388]
- flgD (ACPFMA_19965): flagellar basal-body rod modification protein FlgD [K02389]
- flgE (ACPFMA_19960): flagellar hook protein FlgE [K02390]
- flgG (ACPFMA_19945): flagellar basal-body rod protein FlgG [K02392]
- flgH (ACPFMA_19940): flagellar L-ring protein FlgH [K02393]
- flgJ (ACPFMA_19930): peptidoglycan hydrolase FlgJ [K02395]
- flgK (ACPFMA_19925): flagellar hook-associated protein 1 [K02396]
- flgM (ACPFMA_20000): negative regulator of flagellin synthesis FlgM [K02398]
- ACPFMA_20005: flagella synthesis protein FlgN [K02399]
- flhA (ACPFMA_19705): flagellar biosynthesis protein FlhA [K02400]
- flhB (ACPFMA_19710): flagellar biosynthesis protein FlhB [K02401]
- fliA (ACPFMA_19690): RNA polymerase sigma factor FliA [K02405]
- fliD (ACPFMA_19825): flagellar hook-associated protein 2 [K02407]
- fliE (ACPFMA_19795): flagellar hook-basal body complex protein FliE [K02408]
- fliF (ACPFMA_19790): flagellar M-ring protein FliF [K02409]
- fliG (ACPFMA_19785): flagellar motor switch protein FliG [K02410]
- fliH (ACPFMA_19780): flagellar assembly protein FliH [K02411]
- fliI (ACPFMA_19775): flagellum-specific ATP synthase [K02412; EC 7.4.2.8]
- fliM (ACPFMA_19740): flagellar motor switch protein FliM [K02416]
- fliP (ACPFMA_19725): flagellar biosynthesis protein FliP [K02419]
- fliQ (ACPFMA_19720): flagellar biosynthesis protein FliQ [K02420]
- fliR (ACPFMA_19715): flagellar biosynthesis protein FliR [K02421]
- fliS (ACPFMA_19820): flagellar secretion chaperone FliS [K02422]
- fliT (ACPFMA_19815): flagellar protein FliT [K02423]
- ACPFMA_01200: transporter substrate-binding domain-containing protein [K02424]
- ACPFMA_19665: flagellar motor protein [K02556]
- rpoD (ACPFMA_02535): RNA polymerase primary sigma factor [K03086]
